Cardiolipin Biosynthesis CL(18:4(6Z,9Z,12Z,15Z)/18:4(6Z,9Z,12Z,15Z)/18:0/18:4(6Z,9Z,12Z,15Z)) (SMP0298163)

Organism: Mus musculus
Category: Metabolite Pathway / Metabolic

Description:
Cardiolipin (CL) is an important component of the inner mitochondrial membrane where it constitutes about 20% of the total lipid composition. It is essential for the optimal function of numerous enzymes that are involved in mitochondrial energy metabolism (Wikipedia). Cardiolipin biosynthesis occurs mainly in the mitochondria, but there also exists an alternative synthesis route for CDP-diacylglycerol that takes place in the endoplasmic reticulum. This second route may supplement this pathway. All membrane-localized enzymes are coloured dark green in the image. First, dihydroxyacetone phosphate (or glycerone phosphate) from glycolysis is used by the cytosolic enzyme glycerol-3-phosphate dehydrogenase [NAD(+)] to synthesize sn-glycerol 3-phosphate. Second, the mitochondrial outer membrane enzyme glycerol-3-phosphate acyltransferase esterifies an acyl-group to the sn-1 position of sn-glycerol 3-phosphate to form 1-acyl-sn-glycerol 3-phosphate (lysophosphatidic acid or LPA). Third, the enzyme 1-acyl-sn-glycerol-3-phosphate acyltransferase converts LPA into phosphatidic acid (PA or 1,2-diacyl-sn-glycerol 3-phosphate) by esterifying an acyl-group to the sn-2 position of the glycerol backbone. PA is then transferred to the inner mitochondrial membrane to continue cardiolipin synthesis. Fourth, magnesium-dependent phosphatidate cytidylyltransferase catalyzes the conversion of PA into CDP-diacylglycerol. Fifth, CDP-diacylglycerol--glycerol-3-phosphate 3-phosphatidyltransferase synthesizes phosphatidylglycerophosphate (PGP). Sixth, phosphatidylglycerophosphatase and protein-tyrosine phosphatase dephosphorylates PGP to form phosphatidylglycerol (PG). Last, cardiolipin synthase catalyzes the synthesis of cardiolipin by transferring a phosphatidyl group from a second CDP-diacylglycerol to PG. It requires a divalent metal cation cofactor.

References:
PMID 3027100, PMID 3755721, PMID 3015943, PMID 1721057, PMID 16682971, PMID 16141072